One subsystem of AGORA2 Enterobacter hormaechei YT2, a genome-scale metabolic model of Enterobacter hormaechei YT2, version 2.01: 18 reactions and 20 genes.

reaction | equation | compartment | EC | gene rule | PMID
L-aspartate oxidase | L-aspartate + H2O + O2 -> Hydrogen peroxide + Ammonium + Oxaloacetate | cytosol | 1.4.3.16 | g.25881.CDS.826 | -
L-aspartate oxidase | L-aspartate + O2 -> Hydrogen peroxide + H+ + Iminoaspartate | cytosol | 1.4.3.16 | 1259823.3.531.peg | -
quinolinate synthase | Dihydroxyacetone phosphate + Iminoaspartate -> 2 H2O + phosphate + quinolinate(2-) | cytosol | 4.1.99.- | 1259823.3.4229.peg | -
Nicotinate-Nucleotide Diphosphorylase (Carboxylating) | 2 H+ + 5-Phospho-alpha-D-ribose 1-diphosphate + quinolinate(2-) -> CO2 + Nicotinate D-ribonucleotide + Diphosphate | cytosol | 2.4.2.19 | 1259823.3.2173.peg | -
Nicotinate-Nucleotide Adenylyltransferase | ATP + H+ + Nicotinate D-ribonucleotide -> Deamino-NAD+ + Diphosphate | cytosol | 2.7.7.1, 2.7.7.18 | 1259823.3.1713.peg | -
NAD synthase (nh3) | ATP + Deamino-NAD+ + Ammonium -> AMP + H+ + NAD+ + Diphosphate | cytosol | 6.3.1.5, 6.3.5.1 | 1259823.3.2929.peg | -
Nicotinate-nucleotide dimethylbenzimidazole phosphoribosyltransferase | 5,6-Dimethylbenzimidazole + Nicotinate D-ribonucleotide -> N1-(5-Phospho-alpha-D-ribosyl)-5,6-dimethylbenzimidazole + H+ + Nicotinate | cytosol | 2.4.2.21 | - | -
NAPRTase | H+ + Nicotinate + 5-Phospho-alpha-D-ribose 1-diphosphate -> Nicotinate D-ribonucleotide + Diphosphate | cytosol | 2.4.2.11 | g.25881.CDS.3895 | -
Nicotinate D-Ribonucleotide Phosphohydrolase | H2O + Nicotinate D-ribonucleotide -> Nicotinate D-ribonucleoside + phosphate | cytosol | 3.1.3.-, 3.1.3.5 | g.25881.CDS.1273 or g.25881.CDS.1276 or g.25881.CDS.1508 | -
nucleotide phosphatase | H+ + Nicotinate + alpha-D-Ribose 1-phosphate <-> Nicotinate D-ribonucleoside + phosphate | cytosol | 2.4.2.1 | g.25881.CDS.2166 | -
L-aspartate oxidase | L-aspartate + FMN -> Reduced FMN + H+ + Iminoaspartate | cytosol | 1.4.3.16 | 1259823.3.peg.531 | -
NAD Kinase | ATP + NAD+ -> ADP + H+ + NADP+ | cytosol | 2.7.1.23 | g.25881.CDS.208 | -
NAD kinase (dTTP) | dTTP + NAD+ -> dTDP + H+ + NADP+ | cytosol | 2.7.1.23 | g.25881.CDS.208 | -
nicotinamide-nucleotide adenylyltransferase | ATP + H+ + NMN -> NAD+ + Diphosphate | cytosol | 2.7.7.1, 2.7.7.18 | ((g.25881.CDS.2518)) or ((g.25881.CDS.1514)) | -
NMN phosphatase | ADP + H+ + NMN -> ATP + N-Ribosylnicotinamide | cytosol | 3.1.3.2 | ((g.25881.CDS.2518)) or ((g.25881.CDS.2740)) | -
Purine-Nucleoside Phosphorylase | phosphate + N-Ribosylnicotinamide <-> H+ + Nicotinamide + alpha-D-Ribose 1-phosphate | cytosol | 2.4.2.-, 2.4.2.1 | g.25881.CDS.2166 | -
nicotinamidase | H2O + Nicotinamide -> Nicotinate + Ammonium | cytosol | 3.5.1.19 | g.25881.CDS.2959 | -
NAD(P) transhydrogenase (B-specific) | NAD+ + NADPH <-> NADH + NADP+ | cytosol | 1.6.1.1 | ((g.25881.CDS.4075)) or ((g.25881.CDS.3946)) or ((g.25881.CDS.4400)) | -

Subsystem: NAD metabolism